MALME_3M_Zielinski_2017_core (PhysiCelldFBA/dfba_sbml_models): Folate Metabolism
Organism: Homo sapiens
5 reactions and 6 genes.
The model file names no subsystems; reactions are grouped by the subsystem or pathway that their identifiers have in BiGG, VMH, KEGG or MetaCyc, so a group may be only a fragment of its pathway.

reaction | equation | compartment | EC | gene rule | PMID
MTHFD: methylenetetrahydrofolate dehydrogenase (NADP) | 5,10-Methylenetetrahydrofolate + Nicotinamide adenine dinucleotide phosphate <-> 5,10-Methenyltetrahydrofolate + Nicotinamide adenine dinucleotide phosphate - reduced | cytosol | 1.5.1.5 | MTHFD1 | -
MTHFC: methenyltetrahydrofolate cyclohydrolase | H2O + 5,10-Methenyltetrahydrofolate <-> 10-Formyltetrahydrofolate + H+ | cytosol | 1.5.1.15, 3.5.4.9 | MTHFD1 or MTHFD2L or MTHFD2P1 | -
FTHFDH: formyltetrahydrofolate dehydrogenase | 10-Formyltetrahydrofolate + H2O + Nicotinamide adenine dinucleotide phosphate -> CO2 + H+ + Nicotinamide adenine dinucleotide phosphate - reduced + 5,6,7,8-Tetrahydrofolate | cytosol | 1.5.1.6 | ALDH1L1 | -
MTHFD2m: methylenetetrahydrofolate dehydrogenase (NAD), mitochondrial | 5,10-Methylenetetrahydrofolate + Nicotinamide adenine dinucleotide -> 5,10-Methenyltetrahydrofolate + Nicotinamide adenine dinucleotide - reduced | mitochondrion | 1.5.1.15 | MTHFD2 | -
MTHFCm: methenyltetrahydrifikate cyclohydrolase, mitochondrial | H2O + 5,10-Methenyltetrahydrofolate <-> 10-Formyltetrahydrofolate + H+ | mitochondrion | 1.5.1.15, 3.5.4.9 | MTHFD1L or MTHFD2 | -